Alanine and Aspartate Metabolism in Facklamia languida CCUG 37842
Subsystem of EMBL GEMs Facklamia languida CCUG 37842, a genome-scale metabolic model of Facklamia languida CCUG 37842. It holds 5 reactions and 4 genes.
The model file names no subsystems; reactions are grouped by the subsystem or pathway that their identifiers have in BiGG, VMH, KEGG or MetaCyc, so a group may be only a fragment of its pathway.

1. Alanine racemase, EC 5.1.1.1
   L-Alanine <=> D-Alanine  (cytosol)
   Genes: WP_006309179.1

2. E L-alanine-alpha-keto acid aminotransferase, EC 2.6.1.12
   L-Alanine + Oxaloacetate <=> L-Aspartate + Pyruvate  (cytosol)

3. Asparagine synthase (glutamine-hydrolysing), EC 6.3.5.4
   L-Aspartate + ATP + L-Glutamine + H2O => AMP + L-Asparagine + L-Glutamate + H+ + Diphosphate  (cytosol)
   Genes: WP_006308496.1

4. L-asparaginase, EC 3.5.1.38
   L-Asparagine + H2O => L-Aspartate + Ammonium  (cytosol)
   Genes: WP_006309737.1

5. L-aspartase, EC 4.3.1.1
   L-Aspartate => Fumarate + Ammonium  (cytosol)
   Genes: WP_006309082.1